A KEGG organism pathway
Organism: Clostridium botulinum A ATCC 3502 (Prokaryotes > Bacteria > Clostridia > Clostridium)
Projected from a reference pathway through KEGG orthologs, so not all of it need apply to this organism.
Only part of this genome's gene assignments is listed here.

[Reaction sequence 1]
Step 1: D-Fructose 6-phosphate => D-Glucosamine 6-phosphate. L-Glutamine + D-Fructose 6-phosphate <=> L-Glutamate + D-Glucosamine 6-phosphate (R00768, EC 2.6.1.16). Catalysed by glutamine---fructose-6-phosphate transaminase (isomerizing): glmS (CBO3410).
Step 2: D-Glucosamine 6-phosphate <=> alpha-D-Glucosamine 1-phosphate. alpha-D-Glucosamine 1-phosphate <=> D-Glucosamine 6-phosphate (R02060, EC 5.4.2.10). Catalysed by phosphoglucosamine mutase: glmM (CBO3420).
Step 3: alpha-D-Glucosamine 1-phosphate => N-Acetyl-alpha-D-glucosamine 1-phosphate. Acetyl-CoA + alpha-D-Glucosamine 1-phosphate <=> CoA + N-Acetyl-alpha-D-glucosamine 1-phosphate (R05332, EC 2.3.1.157). Catalysed by bifunctional UDP-N-acetylglucosamine pyrophosphorylase / glucosamine-1-phosphate N-acetyltransferase: glmU (CBO3545).
Step 4: N-Acetyl-alpha-D-glucosamine 1-phosphate => UDP-N-acetyl-alpha-D-glucosamine. UTP + N-Acetyl-alpha-D-glucosamine 1-phosphate <=> Diphosphate + UDP-N-acetyl-alpha-D-glucosamine (R00416, EC 2.7.7.23). Catalysed by bifunctional UDP-N-acetylglucosamine pyrophosphorylase / glucosamine-1-phosphate N-acetyltransferase: glmU.
Step 5: UDP-N-acetyl-alpha-D-glucosamine => UDP-N-acetyl-3-(1-carboxyvinyl)-D-glucosamine. Phosphoenolpyruvate + UDP-N-acetyl-alpha-D-glucosamine <=> UDP-N-acetyl-3-(1-carboxyvinyl)-D-glucosamine + Orthophosphate (R00660, EC 2.5.1.7). Catalysed by UDP-N-acetylglucosamine 1-carboxyvinyltransferase: murA (CBO0159), murAB (CBO3566).
Step 6: UDP-N-acetyl-3-(1-carboxyvinyl)-D-glucosamine => UDP-N-acetylmuramate. UDP-N-acetylmuramate + NAD+ <=> UDP-N-acetyl-3-(1-carboxyvinyl)-D-glucosamine + NADH + H+ (R03191, EC 1.3.1.98). Catalysed by UDP-N-acetylmuramate dehydrogenase: murB (CBO3378). Alternatively: UDP-N-acetylmuramate + NADP+ <=> UDP-N-acetyl-3-(1-carboxyvinyl)-D-glucosamine + NADPH + H+ (R03192, EC 1.3.1.98). Catalysed by UDP-N-acetylmuramate dehydrogenase: murB.

[Reaction sequence 2]
Step 1: alpha-D-Glucose => alpha-D-Glucose 6-phosphate. ATP + alpha-D-Glucose <=> ADP + alpha-D-Glucose 6-phosphate (R01786, EC 2.7.1.2). Catalysed by glucokinase: glcK (CBO1602).
Step 2: alpha-D-Glucose 6-phosphate <=> D-Glucose 1-phosphate. D-Glucose 1-phosphate <=> alpha-D-Glucose 6-phosphate (R00959, EC 5.4.2.2). Catalysed by phosphoglucomutase: pgcA (CBO3114), CBO3619.
Step 3: D-Glucose 1-phosphate <=> UDP-glucose. UTP + D-Glucose 1-phosphate <=> Diphosphate + UDP-glucose (R00289, EC 2.7.7.9). Catalysed by UTP--glucose-1-phosphate uridylyltransferase: gtaB (CBO3112).

[Reaction sequence 3]
Step 1: UDP-glucose <=> UDP-alpha-D-galactose (R00291, EC 5.1.3.2). Catalysed by UDP-glucose 4-epimerase: CBO2101, CBO2679, galE (CBO2777).
Step 2: UDP-alpha-D-galactose <=> UDP-alpha-D-galactofuranose (R00505, EC 5.4.99.9). Catalysed by UDP-galactopyranose mutase: CBO2685.

[Reaction sequence 4 (genes listed for only part of it)]
Step 1: D-Fructose 6-phosphate <=> D-Mannose 6-phosphate. D-Mannose 6-phosphate <=> D-Fructose 6-phosphate (R00772, EC 5.3.1.8). Catalysed by mannose-6-phosphate isomerase: CBO0412.
Step 2: D-Mannose 6-phosphate <=> D-Mannose 1-phosphate. Reaction R01818.
Step 3: D-Mannose 1-phosphate <=> GDP-mannose. GTP + D-Mannose 1-phosphate <=> Diphosphate + GDP-mannose (R00885, EC 2.7.7.13). Catalysed by mannose-1-phosphate guanylyltransferase: CBO0102.

[Further reactions]
  D-Glucosamine 6-phosphate => D-Fructose 6-phosphate. D-Glucosamine 6-phosphate + H2O <=> D-Fructose 6-phosphate + Ammonia (R00765, EC 3.5.99.6). Catalysed by glucosamine-6-phosphate deaminase: nagB (CBO2833).
  UDP-N-acetyl-alpha-D-glucosamine <=> UDP-N-acetyl-D-mannosamine (R00420, EC 5.1.3.14). Catalysed by UDP-N-acetylglucosamine 2-epimerase (non-hydrolysing): mnaA (CBO0148).
  Chitin => N-Acetyl-D-glucosamine. Chitin + H2O <=> N-Acetyl-D-glucosamine + Chitin (R01206, EC 3.2.1.14). Catalysed by chitinase: chiA (CBO0728), chiD (CBO1057), CBO1081, CBO2832.
  N-Acetyl-D-glucosamine 6-phosphate => D-Glucosamine 6-phosphate. N-Acetyl-D-glucosamine 6-phosphate + H2O <=> D-Glucosamine 6-phosphate + Acetate (R02059, EC 3.5.1.25). Catalysed by N-acetylglucosamine-6-phosphate deacetylase: nagA (CBO2834).
  N-Acetyl-D-glucosamine => N-Acetyl-D-glucosamine 6-phosphate. Protein N(pi)-phospho-L-histidine + N-Acetyl-D-glucosamine <=> Protein histidine + N-Acetyl-D-glucosamine 6-phosphate (R05199, EC 2.7.1.193). Catalysed by sugar PTS system EIIA component: CBO0271, ptsG (CBO0279), CBO0290; N-acetylglucosamine PTS system EIICBA or EIICB component: nagE (CBO2839).
  Chitin => Chitobiose. Chitin + H2O <=> Chitobiose + Chitin (R02334, EC 3.2.1.14). Catalysed by chitinase: chiA, chiD, CBO1081, CBO2832.
  N-Acetylmuramic acid 6-phosphate <=> N-Acetyl-D-glucosamine 6-phosphate. (R)-Lactate + N-Acetyl-D-glucosamine 6-phosphate <=> N-Acetylmuramic acid 6-phosphate + H2O (R08555, EC 4.2.1.126). Catalysed by N-acetylmuramic acid 6-phosphate etherase: CBO1343.
  N-Acetylmuramate => N-Acetylmuramic acid 6-phosphate. N-Acetylmuramate + Protein N(pi)-phospho-L-histidine <=> N-Acetylmuramic acid 6-phosphate + Protein histidine (R08559, EC 2.7.1.192). Catalysed by sugar PTS system EIIA component: CBO0271, ptsG, CBO0290.
  alpha-D-Glucose 6-phosphate <=> beta-D-Fructose 6-phosphate (R02740, EC 5.3.1.9). Catalysed by glucose-6-phosphate isomerase: pgi (CBO3278).
  alpha-D-Glucose 6-phosphate <=> D-Fructose 6-phosphate (R13199, EC 5.3.1.9). Catalysed by glucose-6-phosphate isomerase: pgi.
  D-Glucose 1-phosphate <=> CDP-glucose. CTP + D-Glucose 1-phosphate <=> Diphosphate + CDP-glucose (R00956, EC 2.7.7.33). Catalysed by glucose-1-phosphate cytidylyltransferase: CBO2718.
  D-Glucose 1-phosphate => dTDP-glucose. dTTP + D-Glucose 1-phosphate <=> Diphosphate + dTDP-glucose (R02328, EC 2.7.7.24). Catalysed by glucose-1-phosphate thymidylyltransferase: CBO2055.
  UDP-L-arabinose <=> UDP-L-arabinofuranose (R09009, EC 5.4.99.9). Catalysed by UDP-galactopyranose mutase: CBO2685.
  D-Mannose => D-Mannose 6-phosphate. Protein N(pi)-phospho-L-histidine + D-Mannose <=> Protein histidine + D-Mannose 6-phosphate (R02630, EC 2.7.1.191). Catalysed by mannose PTS system EIID component: ptsM (CBO2845).
  D-Glucose => alpha-D-Glucose 6-phosphate. Protein N(pi)-phospho-L-histidine + D-Glucose <=> Protein histidine + alpha-D-Glucose 6-phosphate (R02738, EC 2.7.1.199). Catalysed by sugar PTS system EIIA component: CBO0271, ptsG, CBO0290; maltose/glucose PTS system EIICB component: CBO0268, CBO0288; glucose PTS system EIICBA or EIICB component: ptsG (CBO1327), CBO2754.

The pathway described above: Amino sugar and nucleotide sugar metabolism - Clostridium botulinum A ATCC 3502
KEGG pathway cbo00520
Class: Metabolism > Glycan biosynthesis and metabolism

[Modules complete in this genome]
  UDP-Glc biosynthesis, Glc => UDP-Glc (M00549)
  UDP-GlcNAc biosynthesis, prokaryotes, Fru-6P => UDP-GlcNAc (M00909)
  UDP-MurNAc biosynthesis, Fru-6P => UDP-MurNAc (M00995)
  UDP-Galf biosynthesis, UDP-Glc => UDP-Galf (M01004)
